Pathway: Protein processing in endoplasmic reticulum - Xylella fastidiosa Temecula1
KEGG pathway xft04141
Organism: Xylella fastidiosa Temecula1 (Prokaryotes > Bacteria > other Gammaproteobacteria > Xylella)
Genes are placed on KEGG's reference pathway by orthology. The organism may not use every step.
Class: Genetic Information Processing > Folding, sorting and degradation

[Genes]
htpG (PD_0273): heat shock protein G [K04079]
hspA (PD_1280): low molecular weight heat shock protein [K13993]
